# Fatty acid metabolism - Pirellulimonas nuda
KEGG pathway pnd01212
Organism: Pirellulimonas nuda (Prokaryotes > Bacteria > Planctomycetota > Pirellulimonas)
Projected from a reference pathway through KEGG orthologs, so not all of it need apply to this organism.
Class: Pathway map

Fatty acid biosynthesis, elongation (module M00083, complete in this genome):
1. Acetyl-[acyl-carrier protein] + Malonyl-[acyl-carrier protein] => Acetoacetyl-[acp]. Acetyl-[acyl-carrier protein] + Malonyl-[acyl-carrier protein] <=> Acetoacetyl-[acp] + CO2 + Acyl-carrier protein (R04355, EC 2.3.1.179). Catalysed by 3-oxoacyl-[acyl-carrier-protein] synthase II: fabF_1 (Pla175_09010), fabF_2 (Pla175_09050), fabF_3 (Pla175_39460), fabF_4 (Pla175_44210), fabF_5 (Pla175_48410), fabF_6 (Pla175_51480).
2. Acetoacetyl-[acp] => (3R)-3-Hydroxybutanoyl-[acyl-carrier protein]. (3R)-3-Hydroxybutanoyl-[acyl-carrier protein] + NADP+ <=> Acetoacetyl-[acp] + NADPH + H+ (R04533, EC 1.1.1.100). Catalysed by 3-oxoacyl-[acyl-carrier protein] reductase: fabG_1 (Pla175_00650), fabG_2 (Pla175_09070), fabG_3 (Pla175_18130), fabG_5 (Pla175_31510), fabG_6 (Pla175_32870).
3. (3R)-3-Hydroxybutanoyl-[acyl-carrier protein] => But-2-enoyl-[acyl-carrier protein]. (3R)-3-Hydroxybutanoyl-[acyl-carrier protein] <=> But-2-enoyl-[acyl-carrier protein] + H2O (R04428, EC 4.2.1.59). Catalysed by 3-hydroxyacyl-[acyl-carrier-protein] dehydratase: fabZ_1 (Pla175_14720), fabZ_2 (Pla175_39690), fabZ_3 (Pla175_48380), fabZ_4 (Pla175_48400).
4. But-2-enoyl-[acyl-carrier protein] => Butyryl-[acp]. Butyryl-[acp] + NAD+ <=> But-2-enoyl-[acyl-carrier protein] + NADH + H+ (R04429, EC 1.3.1.9). Catalysed by enoyl-[acyl-carrier protein] reductase I: fabI_1 (Pla175_20380), fabI_2 (Pla175_39680). Alternatively: Butyryl-[acp] + NADP+ <=> But-2-enoyl-[acyl-carrier protein] + NADPH + H+ (R04430, EC 1.3.1.10). Catalysed by enoyl-[acyl-carrier protein] reductase I: fabI_1, fabI_2.
5. Butyryl-[acp] + Malonyl-[acyl-carrier protein] => 3-Oxohexanoyl-[acp]. Butyryl-[acp] + Malonyl-[acyl-carrier protein] <=> 3-Oxohexanoyl-[acp] + CO2 + Acyl-carrier protein (R04952, EC 2.3.1.179). Catalysed by 3-oxoacyl-[acyl-carrier-protein] synthase II: fabF_1, fabF_2, fabF_3, fabF_4, fabF_5, fabF_6.
6. 3-Oxohexanoyl-[acp] => (3R)-3-Hydroxyhexanoyl-[acyl-carrier protein]. (3R)-3-Hydroxyhexanoyl-[acyl-carrier protein] + NADP+ <=> 3-Oxohexanoyl-[acp] + NADPH + H+ (R04953, EC 1.1.1.100). Catalysed by 3-oxoacyl-[acyl-carrier protein] reductase: fabG_1, fabG_2, fabG_3, fabG_5, fabG_6.
7. (3R)-3-Hydroxyhexanoyl-[acyl-carrier protein] => trans-Hex-2-enoyl-[acp]. (3R)-3-Hydroxyhexanoyl-[acyl-carrier protein] <=> trans-Hex-2-enoyl-[acp] + H2O (R04954, EC 4.2.1.59). Catalysed by 3-hydroxyacyl-[acyl-carrier-protein] dehydratase: fabZ_1, fabZ_2, fabZ_3, fabZ_4.
8. trans-Hex-2-enoyl-[acp] => Hexanoyl-[acp]. Hexanoyl-[acp] + NAD+ <=> trans-Hex-2-enoyl-[acp] + NADH + H+ (R04955, EC 1.3.1.9). Catalysed by enoyl-[acyl-carrier protein] reductase I: fabI_1, fabI_2. Alternatively: Hexanoyl-[acp] + NADP+ <=> trans-Hex-2-enoyl-[acp] + NADPH + H+ (R04956, EC 1.3.1.10). Catalysed by enoyl-[acyl-carrier protein] reductase I: fabI_1, fabI_2.
9. Hexanoyl-[acp] + Malonyl-[acyl-carrier protein] => 3-Oxooctanoyl-[acp]. Hexanoyl-[acp] + Malonyl-[acyl-carrier protein] <=> 3-Oxooctanoyl-[acp] + CO2 + Acyl-carrier protein (R04957, EC 2.3.1.179). Catalysed by 3-oxoacyl-[acyl-carrier-protein] synthase II: fabF_1, fabF_2, fabF_3, fabF_4, fabF_5, fabF_6.
10. 3-Oxooctanoyl-[acp] => (3R)-3-Hydroxyoctanoyl-[acyl-carrier protein]. (3R)-3-Hydroxyoctanoyl-[acyl-carrier protein] + NADP+ <=> 3-Oxooctanoyl-[acp] + NADPH + H+ (R04536, EC 1.1.1.100). Catalysed by 3-oxoacyl-[acyl-carrier protein] reductase: fabG_1, fabG_2, fabG_3, fabG_5, fabG_6.
11. (3R)-3-Hydroxyoctanoyl-[acyl-carrier protein] => trans-Oct-2-enoyl-[acp]. (3R)-3-Hydroxyoctanoyl-[acyl-carrier protein] <=> trans-Oct-2-enoyl-[acp] + H2O (R04537, EC 4.2.1.59). Catalysed by 3-hydroxyacyl-[acyl-carrier-protein] dehydratase: fabZ_1, fabZ_2, fabZ_3, fabZ_4.
12. trans-Oct-2-enoyl-[acp] => Octanoyl-[acp]. Octanoyl-[acp] + NAD+ <=> trans-Oct-2-enoyl-[acp] + NADH + H+ (R04958, EC 1.3.1.9). Catalysed by enoyl-[acyl-carrier protein] reductase I: fabI_1, fabI_2. Alternatively: Octanoyl-[acp] + NADP+ <=> trans-Oct-2-enoyl-[acp] + NADPH + H+ (R04959, EC 1.3.1.10). Catalysed by enoyl-[acyl-carrier protein] reductase I: fabI_1, fabI_2.
13. Octanoyl-[acp] + Malonyl-[acyl-carrier protein] => 3-Oxodecanoyl-[acp]. Octanoyl-[acp] + Malonyl-[acyl-carrier protein] <=> 3-Oxodecanoyl-[acp] + CO2 + Acyl-carrier protein (R04960, EC 2.3.1.179). Catalysed by 3-oxoacyl-[acyl-carrier-protein] synthase II: fabF_1, fabF_2, fabF_3, fabF_4, fabF_5, fabF_6.
14. 3-Oxodecanoyl-[acp] => (3R)-3-Hydroxydecanoyl-[acyl-carrier protein]. (3R)-3-Hydroxydecanoyl-[acyl-carrier protein] + NADP+ <=> 3-Oxodecanoyl-[acp] + NADPH (R04534, EC 1.1.1.100). Catalysed by 3-oxoacyl-[acyl-carrier protein] reductase: fabG_1, fabG_2, fabG_3, fabG_5, fabG_6.
15. (3R)-3-Hydroxydecanoyl-[acyl-carrier protein] => trans-Dec-2-enoyl-[acp]. (3R)-3-Hydroxydecanoyl-[acyl-carrier protein] <=> trans-Dec-2-enoyl-[acp] + H2O (R04535, EC 4.2.1.59). Catalysed by 3-hydroxyacyl-[acyl-carrier-protein] dehydratase: fabZ_1, fabZ_2, fabZ_3, fabZ_4.
16. trans-Dec-2-enoyl-[acp] => Decanoyl-[acp]. Decanoyl-[acp] + NAD+ <=> trans-Dec-2-enoyl-[acp] + NADH + H+ (R04961, EC 1.3.1.9). Catalysed by enoyl-[acyl-carrier protein] reductase I: fabI_1, fabI_2. Alternatively: Decanoyl-[acp] + NADP+ <=> trans-Dec-2-enoyl-[acp] + NADPH + H+ (R04962, EC 1.3.1.10). Catalysed by enoyl-[acyl-carrier protein] reductase I: fabI_1, fabI_2.
17. Decanoyl-[acp] + Malonyl-[acyl-carrier protein] => 3-Oxododecanoyl-[acp]. Decanoyl-[acp] + Malonyl-[acyl-carrier protein] <=> 3-Oxododecanoyl-[acp] + CO2 + Acyl-carrier protein (R04963, EC 2.3.1.179). Catalysed by 3-oxoacyl-[acyl-carrier-protein] synthase II: fabF_1, fabF_2, fabF_3, fabF_4, fabF_5, fabF_6.
18. 3-Oxododecanoyl-[acp] => (3R)-3-Hydroxydodecanoyl-[acyl-carrier protein]. (3R)-3-Hydroxydodecanoyl-[acyl-carrier protein] + NADP+ <=> 3-Oxododecanoyl-[acp] + NADPH + H+ (R04964, EC 1.1.1.100). Catalysed by 3-oxoacyl-[acyl-carrier protein] reductase: fabG_1, fabG_2, fabG_3, fabG_5, fabG_6.
19. (3R)-3-Hydroxydodecanoyl-[acyl-carrier protein] => trans-Dodec-2-enoyl-[acp]. (3R)-3-Hydroxydodecanoyl-[acyl-carrier protein] <=> trans-Dodec-2-enoyl-[acp] + H2O (R04965, EC 4.2.1.59). Catalysed by 3-hydroxyacyl-[acyl-carrier-protein] dehydratase: fabZ_1, fabZ_2, fabZ_3, fabZ_4.
20. trans-Dodec-2-enoyl-[acp] => Dodecanoyl-[acyl-carrier protein]. Dodecanoyl-[acyl-carrier protein] + NAD+ <=> trans-Dodec-2-enoyl-[acp] + NADH + H+ (R04724, EC 1.3.1.9). Catalysed by enoyl-[acyl-carrier protein] reductase I: fabI_1, fabI_2. Alternatively: Dodecanoyl-[acyl-carrier protein] + NADP+ <=> trans-Dodec-2-enoyl-[acp] + NADPH + H+ (R04725, EC 1.3.1.10). Catalysed by enoyl-[acyl-carrier protein] reductase I: fabI_1, fabI_2.
21. Dodecanoyl-[acyl-carrier protein] + Malonyl-[acyl-carrier protein] => 3-Oxotetradecanoyl-[acp]. Dodecanoyl-[acyl-carrier protein] + Malonyl-[acyl-carrier protein] <=> 3-Oxotetradecanoyl-[acp] + CO2 + Acyl-carrier protein (R04726, EC 2.3.1.179). Catalysed by 3-oxoacyl-[acyl-carrier-protein] synthase II: fabF_1, fabF_2, fabF_3, fabF_4, fabF_5, fabF_6.
22. 3-Oxotetradecanoyl-[acp] => (3R)-3-Hydroxytetradecanoyl-[acyl-carrier protein]. (3R)-3-Hydroxytetradecanoyl-[acyl-carrier protein] + NADP+ <=> 3-Oxotetradecanoyl-[acp] + NADPH + H+ (R04566, EC 1.1.1.100). Catalysed by 3-oxoacyl-[acyl-carrier protein] reductase: fabG_1, fabG_2, fabG_3, fabG_5, fabG_6.
23. (3R)-3-Hydroxytetradecanoyl-[acyl-carrier protein] => trans-Tetradec-2-enoyl-[acp]. (3R)-3-Hydroxytetradecanoyl-[acyl-carrier protein] <=> trans-Tetradec-2-enoyl-[acp] + H2O (R04568, EC 4.2.1.59). Catalysed by 3-hydroxyacyl-[acyl-carrier-protein] dehydratase: fabZ_1, fabZ_2, fabZ_3, fabZ_4.
24. trans-Tetradec-2-enoyl-[acp] => Tetradecanoyl-[acp]. Tetradecanoyl-[acp] + NAD+ <=> trans-Tetradec-2-enoyl-[acp] + NADH + H+ (R04966, EC 1.3.1.9). Catalysed by enoyl-[acyl-carrier protein] reductase I: fabI_1, fabI_2. Alternatively: Tetradecanoyl-[acp] + NADP+ <=> trans-Tetradec-2-enoyl-[acp] + NADPH + H+ (R04967, EC 1.3.1.10). Catalysed by enoyl-[acyl-carrier protein] reductase I: fabI_1, fabI_2.
25. Tetradecanoyl-[acp] + Malonyl-[acyl-carrier protein] => 3-Oxohexadecanoyl-[acp]. Tetradecanoyl-[acp] + Malonyl-[acyl-carrier protein] <=> 3-Oxohexadecanoyl-[acp] + CO2 + Acyl-carrier protein (R04968, EC 2.3.1.179). Catalysed by 3-oxoacyl-[acyl-carrier-protein] synthase II: fabF_1, fabF_2, fabF_3, fabF_4, fabF_5, fabF_6.
26. 3-Oxohexadecanoyl-[acp] => (3R)-3-Hydroxypalmitoyl-[acyl-carrier protein]. (3R)-3-Hydroxypalmitoyl-[acyl-carrier protein] + NADP+ <=> 3-Oxohexadecanoyl-[acp] + NADPH + H+ (R04543, EC 1.1.1.100). Catalysed by 3-oxoacyl-[acyl-carrier protein] reductase: fabG_1, fabG_2, fabG_3, fabG_5, fabG_6.
27. (3R)-3-Hydroxypalmitoyl-[acyl-carrier protein] => trans-Hexadec-2-enoyl-[acp]. (3R)-3-Hydroxypalmitoyl-[acyl-carrier protein] <=> trans-Hexadec-2-enoyl-[acp] + H2O (R04544, EC 4.2.1.59). Catalysed by 3-hydroxyacyl-[acyl-carrier-protein] dehydratase: fabZ_1, fabZ_2, fabZ_3, fabZ_4.
28. trans-Hexadec-2-enoyl-[acp] => Hexadecanoyl-[acp]. Hexadecanoyl-[acp] + NAD+ <=> trans-Hexadec-2-enoyl-[acp] + NADH + H+ (R04969, EC 1.3.1.9). Catalysed by enoyl-[acyl-carrier protein] reductase I: fabI_1, fabI_2. Alternatively: Hexadecanoyl-[acp] + NADP+ <=> trans-Hexadec-2-enoyl-[acp] + NADPH + H+ (R04970, EC 1.3.1.10). Catalysed by enoyl-[acyl-carrier protein] reductase I: fabI_1, fabI_2.

Fatty acid biosynthesis, initiation (module M00082, complete in this genome):
1. Acetyl-CoA => Malonyl-CoA. ATP + Acetyl-CoA + HCO3- <=> ADP + Orthophosphate + Malonyl-CoA (R00742, EC 6.4.1.2). Catalysed by acetyl-CoA carboxylase, biotin carboxylase subunit: accC (Pla175_11270); acetyl-CoA carboxylase carboxyl transferase subunit alpha: accA (Pla175_17230); acetyl-CoA carboxylase carboxyl transferase subunit beta: accD (Pla175_03570); acetyl-CoA carboxylase biotin carboxyl carrier protein: accB (Pla175_11280).
2. Malonyl-CoA => Malonyl-[acyl-carrier protein]. Malonyl-CoA + Acyl-carrier protein <=> CoA + Malonyl-[acyl-carrier protein] (R01626, EC 2.3.1.39). Catalysed by [acyl-carrier-protein] S-malonyltransferase: fabD (Pla175_16500).
3. From the substrate of step 1: Acetyl-CoA => Acetyl-[acyl-carrier protein]. Reaction R01624. No gene is listed for this step.
4. Acetyl-[acyl-carrier protein] + Malonyl-[acyl-carrier protein] => Acetoacetyl-[acp]. Reaction R04355 (fabF_1, fabF_2, fabF_3, fabF_4, fabF_5, fabF_6), as in step 1 of module M00083.
- Alternative to steps 3-4: Acetyl-CoA + Malonyl-[acyl-carrier protein] => Acetoacetyl-[acp]. Acetyl-CoA + Malonyl-[acyl-carrier protein] <=> Acetoacetyl-[acp] + CoA + CO2 (R10707, EC 2.3.1.180). Catalysed by 3-oxoacyl-[acyl-carrier-protein] synthase III: fabH_1 (Pla175_25870).

beta-Oxidation (module M00087, partly present):
1. Palmitoyl-CoA => trans-Hexadec-2-enoyl-CoA. Reaction R01279. No gene is listed for this step.
2. trans-Hexadec-2-enoyl-CoA <=> (S)-3-Hydroxyhexadecanoyl-CoA. (S)-3-Hydroxyhexadecanoyl-CoA <=> trans-Hexadec-2-enoyl-CoA + H2O (R04738, EC 4.2.1.17). Catalysed by 3-hydroxyacyl-CoA dehydrogenase / enoyl-CoA hydratase / 3-hydroxybutyryl-CoA epimerase / enoyl-CoA isomerase: fadB (Pla175_50240).
3. (S)-3-Hydroxyhexadecanoyl-CoA <=> 3-Oxopalmitoyl-CoA. (S)-3-Hydroxyhexadecanoyl-CoA + NAD+ <=> 3-Oxopalmitoyl-CoA + NADH + H+ (R04737, EC 1.1.1.35). Catalysed by 3-hydroxyacyl-CoA dehydrogenase / enoyl-CoA hydratase / 3-hydroxybutyryl-CoA epimerase / enoyl-CoA isomerase: fadB.
4. 3-Oxopalmitoyl-CoA <=> Tetradecanoyl-CoA + Acetyl-CoA. Tetradecanoyl-CoA + Acetyl-CoA <=> CoA + 3-Oxopalmitoyl-CoA (R03991, EC 2.3.1.16). Catalysed by acetyl-CoA acyltransferase: fadA (Pla175_47410).
5. Tetradecanoyl-CoA => trans-Tetradec-2-enoyl-CoA. Reaction R03990. No gene is listed for this step.
6. trans-Tetradec-2-enoyl-CoA <=> (S)-3-Hydroxytetradecanoyl-CoA. (S)-3-Hydroxytetradecanoyl-CoA <=> trans-Tetradec-2-enoyl-CoA + H2O (R04740, EC 4.2.1.17). Catalysed by 3-hydroxyacyl-CoA dehydrogenase / enoyl-CoA hydratase / 3-hydroxybutyryl-CoA epimerase / enoyl-CoA isomerase: fadB.
7. (S)-3-Hydroxytetradecanoyl-CoA <=> 3-Oxotetradecanoyl-CoA. (S)-3-Hydroxytetradecanoyl-CoA + NAD+ <=> 3-Oxotetradecanoyl-CoA + NADH (R04739, EC 1.1.1.35). Catalysed by 3-hydroxyacyl-CoA dehydrogenase / enoyl-CoA hydratase / 3-hydroxybutyryl-CoA epimerase / enoyl-CoA isomerase: fadB.
8. 3-Oxotetradecanoyl-CoA <=> Lauroyl-CoA + Acetyl-CoA. Lauroyl-CoA + Acetyl-CoA <=> CoA + 3-Oxotetradecanoyl-CoA (R03858, EC 2.3.1.16). Catalysed by acetyl-CoA acyltransferase: fadA.
9. Lauroyl-CoA => 2-trans-Dodecenoyl-CoA. Reaction R03857. No gene is listed for this step.
10. 2-trans-Dodecenoyl-CoA <=> (S)-3-Hydroxydodecanoyl-CoA. (S)-3-Hydroxydodecanoyl-CoA <=> 2-trans-Dodecenoyl-CoA + H2O (R04170, EC 4.2.1.17). Catalysed by 3-hydroxyacyl-CoA dehydrogenase / enoyl-CoA hydratase / 3-hydroxybutyryl-CoA epimerase / enoyl-CoA isomerase: fadB.
11. (S)-3-Hydroxydodecanoyl-CoA <=> 3-Oxododecanoyl-CoA. (S)-3-Hydroxydodecanoyl-CoA + NAD+ <=> 3-Oxododecanoyl-CoA + NADH + H+ (R04741, EC 1.1.1.35). Catalysed by 3-hydroxyacyl-CoA dehydrogenase / enoyl-CoA hydratase / 3-hydroxybutyryl-CoA epimerase / enoyl-CoA isomerase: fadB.
12. 3-Oxododecanoyl-CoA <=> Decanoyl-CoA + Acetyl-CoA. Decanoyl-CoA + Acetyl-CoA <=> CoA + 3-Oxododecanoyl-CoA (R04742, EC 2.3.1.16). Catalysed by acetyl-CoA acyltransferase: fadA.
13. Decanoyl-CoA => trans-Dec-2-enoyl-CoA. Reaction R04754. No gene is listed for this step.
14. trans-Dec-2-enoyl-CoA <=> (S)-Hydroxydecanoyl-CoA. (S)-Hydroxydecanoyl-CoA <=> trans-Dec-2-enoyl-CoA + H2O (R04744, EC 4.2.1.17). Catalysed by 3-hydroxyacyl-CoA dehydrogenase / enoyl-CoA hydratase / 3-hydroxybutyryl-CoA epimerase / enoyl-CoA isomerase: fadB.
15. (S)-Hydroxydecanoyl-CoA <=> 3-Oxodecanoyl-CoA. Reaction R04743. No gene is listed for this step.
16. 3-Oxodecanoyl-CoA <=> Octanoyl-CoA + Acetyl-CoA. Octanoyl-CoA + Acetyl-CoA <=> CoA + 3-Oxodecanoyl-CoA (R03778, EC 2.3.1.16). Catalysed by acetyl-CoA acyltransferase: fadA.
17. Octanoyl-CoA => trans-Oct-2-enoyl-CoA. Reaction R03777. No gene is listed for this step.
18. trans-Oct-2-enoyl-CoA <=> (S)-3-Hydroxyoctanoyl-CoA. (S)-3-Hydroxyoctanoyl-CoA <=> trans-Oct-2-enoyl-CoA + H2O (R04746, EC 4.2.1.17). Catalysed by 3-hydroxyacyl-CoA dehydrogenase / enoyl-CoA hydratase / 3-hydroxybutyryl-CoA epimerase / enoyl-CoA isomerase: fadB.
19. (S)-3-Hydroxyoctanoyl-CoA <=> 3-Oxooctanoyl-CoA. (S)-3-Hydroxyoctanoyl-CoA + NAD+ <=> 3-Oxooctanoyl-CoA + NADH + H+ (R04745, EC 1.1.1.35). Catalysed by 3-hydroxyacyl-CoA dehydrogenase / enoyl-CoA hydratase / 3-hydroxybutyryl-CoA epimerase / enoyl-CoA isomerase: fadB.
20. 3-Oxooctanoyl-CoA <=> Hexanoyl-CoA + Acetyl-CoA. Hexanoyl-CoA + Acetyl-CoA <=> CoA + 3-Oxooctanoyl-CoA (R04747, EC 2.3.1.16). Catalysed by acetyl-CoA acyltransferase: fadA.
21. Hexanoyl-CoA => trans-Hex-2-enoyl-CoA. Reaction R04751. No gene is listed for this step.
22. trans-Hex-2-enoyl-CoA <=> (S)-Hydroxyhexanoyl-CoA. (S)-Hydroxyhexanoyl-CoA <=> trans-Hex-2-enoyl-CoA + H2O (R04749, EC 4.2.1.17). Catalysed by 3-hydroxyacyl-CoA dehydrogenase / enoyl-CoA hydratase / 3-hydroxybutyryl-CoA epimerase / enoyl-CoA isomerase: fadB.
23. (S)-Hydroxyhexanoyl-CoA <=> 3-Oxohexanoyl-CoA. (S)-Hydroxyhexanoyl-CoA + NAD+ <=> 3-Oxohexanoyl-CoA + NADH + H+ (R04748, EC 1.1.1.35). Catalysed by 3-hydroxyacyl-CoA dehydrogenase / enoyl-CoA hydratase / 3-hydroxybutyryl-CoA epimerase / enoyl-CoA isomerase: fadB.
24. 3-Oxohexanoyl-CoA <=> Butanoyl-CoA + Acetyl-CoA. Acetyl-CoA + Butanoyl-CoA <=> CoA + 3-Oxohexanoyl-CoA (R01177, EC 2.3.1.16). Catalysed by acetyl-CoA acyltransferase: fadA.
25. Butanoyl-CoA <=> Crotonoyl-CoA. Reaction R01175. No gene is listed for this step.
26. Crotonoyl-CoA <=> (S)-3-Hydroxybutanoyl-CoA. (S)-3-Hydroxybutanoyl-CoA <=> Crotonoyl-CoA + H2O (R03026, EC 4.2.1.17). Catalysed by 3-hydroxyacyl-CoA dehydrogenase / enoyl-CoA hydratase / 3-hydroxybutyryl-CoA epimerase / enoyl-CoA isomerase: fadB.
27. (S)-3-Hydroxybutanoyl-CoA <=> Acetoacetyl-CoA. (S)-3-Hydroxybutanoyl-CoA + NAD+ <=> Acetoacetyl-CoA + NADH + H+ (R01975, EC 1.1.1.35). Catalysed by 3-hydroxyacyl-CoA dehydrogenase / enoyl-CoA hydratase / 3-hydroxybutyryl-CoA epimerase / enoyl-CoA isomerase: fadB.
28. Acetoacetyl-CoA <=> Acetyl-CoA. 2 Acetyl-CoA <=> CoA + Acetoacetyl-CoA (R00238, EC 2.3.1.16). Catalysed by acetyl-CoA acyltransferase: fadA.

Further reactions:
- Hexadecanoic acid => Palmitoyl-CoA. ATP + Hexadecanoic acid + CoA <=> AMP + Palmitoyl-CoA + Diphosphate (R01280, EC 6.2.1.3). Catalysed by long-chain-fatty-acid---CoA ligase: lcfB_1 (Pla175_06880), Pla175_40300.
- Hexadecanoyl-[acp] => 3-Oxostearoyl-[acp]. Hexadecanoyl-[acp] + Malonyl-[acyl-carrier protein] <=> 3-Oxostearoyl-[acp] + Acyl-carrier protein + CO2 (R07762, EC 2.3.1.179). Catalysed by 3-oxoacyl-[acyl-carrier-protein] synthase II: fabF_1, fabF_2, fabF_3, fabF_4, fabF_5, fabF_6.
- 3-Oxostearoyl-[acp] => (3R)-3-Hydroxyoctadecanoyl-[acyl-carrier protein]. 3-Oxostearoyl-[acp] + NADPH + H+ <=> (3R)-3-Hydroxyoctadecanoyl-[acyl-carrier protein] + NADP+ (R07763, EC 1.1.1.100). Catalysed by 3-oxoacyl-[acyl-carrier protein] reductase: fabG_1, fabG_2, fabG_3, fabG_5, fabG_6.
- (3R)-3-Hydroxyoctadecanoyl-[acyl-carrier protein] => (2E)-Octadecenoyl-[acp]. (3R)-3-Hydroxyoctadecanoyl-[acyl-carrier protein] <=> (2E)-Octadecenoyl-[acp] + H2O (R07764, EC 2.3.1.-, 4.2.1.-). Catalysed by 3-hydroxyacyl-[acyl-carrier-protein] dehydratase: fabZ_1, fabZ_2, fabZ_3, fabZ_4.
- (2E)-Octadecenoyl-[acp] => Octadecanoyl-[acyl-carrier protein]. (2E)-Octadecenoyl-[acp] + NADH + H+ <=> Octadecanoyl-[acyl-carrier protein] + NAD+ (R07765, EC 1.3.1.9). Catalysed by enoyl-[acyl-carrier protein] reductase I: fabI_1, fabI_2.

Modules complete in this genome:
- beta-Oxidation, acyl-CoA synthesis (M00086)
- Fatty acid biosynthesis, initiation (M00082)
- Fatty acid biosynthesis, elongation (M00083)
